One subsystem of SRR9206504.asm1 (Gibbons-Lab/2021_microbiome_course_data), a genome-scale metabolic model of an organism or community that the file does not name: 28 reactions and 31 genes.
The model file names no subsystems; reactions are grouped by the subsystem or pathway that their identifiers have in BiGG, VMH, KEGG or MetaCyc, so a group may be only a fragment of its pathway.

1. Adenylosuccinate synthase, EC 6.3.4.4
   L-Aspartate + GTP + IMP => N6-(1,2-Dicarboxyethyl)-AMP + GDP + 2 H+ + Phosphate  (cytosol)
   Genes: k141_60_16

2. Adenylsuccinate lyase, EC 4.3.2.2
   N6-(1,2-Dicarboxyethyl)-AMP <=> AMP + Fumarate  (cytosol)
   Genes: k141_23_2

3. Adenylosuccinate lyase, EC 4.3.2.2
   (S)-2-[5-Amino-1-(5-phospho-D-ribosyl)imidazole-4-carboxamido]succinate <=> 5-Amino-1-(5-Phospho-D-ribosyl)imidazole-4-carboxamide + Fumarate  (cytosol)
   Genes: k141_23_2

4. Phosphoribosylaminoimidazolecarboxamide formyltransferase, EC 2.1.2.3
   10-Formyltetrahydrofolate + 5-Amino-1-(5-Phospho-D-ribosyl)imidazole-4-carboxamide <=> 5-Formamido-1-(5-phospho-D-ribosyl)imidazole-4-carboxamide + 5,6,7,8-Tetrahydrofolate  (cytosol)
   Genes: k141_82_470 or k141_9_72

5. IMP cyclohydrolase, EC 2.1.2.3, 3.5.4.10
   H2O + IMP <=> 5-Formamido-1-(5-phospho-D-ribosyl)imidazole-4-carboxamide  (cytosol)
   Genes: k141_82_470 or k141_9_72

6. Phosphoribosylglycinamide formyltransferase, EC 2.1.2.2
   10-Formyltetrahydrofolate + N1-(5-Phospho-D-ribosyl)glycinamide <=> N2-Formyl-N1-(5-phospho-D-ribosyl)glycinamide + H+ + 5,6,7,8-Tetrahydrofolate  (cytosol)
   Genes: k141_34_26 or k141_53_53 or k141_66_19 or k141_82_12

7. Phosphoribosylformylglycinamidine synthase, EC 6.3.5.3
   ATP + N2-Formyl-N1-(5-phospho-D-ribosyl)glycinamide + L-Glutamine + H2O => ADP + 2-(Formamido)-N1-(5-phospho-D-ribosyl)acetamidine + L-Glutamate + 2 H+ + Phosphate  (cytosol)
   Genes: k141_85_13

8. Phosphoribosylaminoimidazole synthase, EC 6.3.3.1
   ATP + 2-(Formamido)-N1-(5-phospho-D-ribosyl)acetamidine => ADP + 5-amino-1-(5-phospho-D-ribosyl)imidazole + H+ + Phosphate  (cytosol)
   Genes: k141_66_19

9. Phosphoribosylaminoimidazole carboxylase, EC 6.3.4.18
   5-amino-1-(5-phospho-D-ribosyl)imidazole + ATP + Bicarbonate => 5-phosphoribosyl-5-carboxyaminoimidazole + ADP + H+ + Phosphate  (cytosol)
   Genes: k141_11_79 or k141_53_53

10. Phosphoribosylaminoimidazole carboxylase (mutase rxn), EC 5.4.99.18
   5-amino-1-(5-phospho-D-ribosyl)imidazole-4-carboxylate <=> 5-phosphoribosyl-5-carboxyaminoimidazole  (cytosol)
   Genes: k141_11_79

11. Fumarate dependent DHORD, EC 1.3.98.1
   (S)-Dihydroorotate + Fumarate => Orotate + Succinate  (cytosol)
   Genes: k141_28_37 or k141_86_87 or k141_88_7

12. Orotate phosphoribosyltransferase, EC 2.4.2.10
   Orotidine 5'-phosphate + Diphosphate <=> Orotate + 5-Phospho-alpha-D-ribose 1-diphosphate  (cytosol)
   Genes: k141_82_377

13. Glutamine phosphoribosyldiphosphate amidotransferase, EC 2.4.2.14
   L-Glutamine + H2O + 5-Phospho-alpha-D-ribose 1-diphosphate => L-Glutamate + Diphosphate + 5-Phospho-beta-D-ribosylamine  (cytosol)
   Genes: k141_39_101 or k141_9_112

14. Phosphoribosylglycinamide synthase, EC 6.3.4.13
   ATP + Glycine + 5-Phospho-beta-D-ribosylamine <=> ADP + N1-(5-Phospho-D-ribosyl)glycinamide + H+ + Phosphate  (cytosol)
   Genes: k141_66_19

15. GAR transformylase-T, EC 2.1.2.-
   ATP + Formate + N1-(5-Phospho-D-ribosyl)glycinamide => ADP + N2-Formyl-N1-(5-phospho-D-ribosyl)glycinamide + H+ + Phosphate  (cytosol)
   Genes: k141_53_53 or k141_82_12

16. Aspartate carbamoyltransferase, EC 2.1.3.2
   L-Aspartate + Carbamoyl phosphate => N-Carbamoyl-L-aspartate + H+ + Phosphate  (cytosol)
   Genes: k141_53_22 or k141_9_114 or (k141_10_4 and k141_53_22)

17. Dihydroorotase, EC 3.5.2.3
   (S)-Dihydroorotate + H2O <=> N-Carbamoyl-L-aspartate + H+  (cytosol)
   Genes: k141_10_4 or k141_82_221 or k141_9_114

18. CTP synthase (glutamine), EC 6.3.4.2
   ATP + L-Glutamine + H2O + UTP => ADP + CTP + L-Glutamate + 2 H+ + Phosphate  (cytosol)
   Genes: k141_53_187

19. Dihydoorotic acid dehydrogenase (quinone8)
   (S)-Dihydroorotate + Ubiquinone-8 => Orotate + Ubiquinol-8  (cytosol)
   Genes: k141_86_87 or k141_88_8 or (k141_88_7 and k141_88_8)

20. Dihydroorotic acid (menaquinone-8)
   (S)-Dihydroorotate + Menaquinone 8 => Menaquinol 8 + Orotate  (cytosol)
   Genes: k141_86_87 or (k141_88_7 and k141_88_8)

21. Dihydoorotic acid dehydrogenase  irreversible, EC 1.3.99.11
   (S)-Dihydroorotate + O2 => Hydrogen peroxide + Orotate  (cytosol)
   Genes: k141_86_87 or k141_88_7 or (k141_88_7 and k141_88_8)

22. IMP dehydrogenase, EC 1.1.1.205
   H2O + IMP + NAD+ => H+ + NADH + Xanthosine 5'-phosphate  (cytosol)
   Genes: k141_23_16

23. GMP synthase, EC 6.3.5.2
   ATP + Ammonium + Xanthosine 5'-phosphate => AMP + GMP + 2 H+ + Diphosphate  (cytosol)
   Genes: k141_21_26 or k141_78_10

24. Guanylate kinase  GMPdATP, EC 2.7.4.8
   DATP + GMP <=> DADP + GDP  (cytosol)
   Genes: k141_33_12

25. GMP synthase, EC 6.3.5.2
   ATP + L-Glutamine + H2O + Xanthosine 5'-phosphate => AMP + L-Glutamate + GMP + 2 H+ + Diphosphate  (cytosol)
   Genes: k141_21_26 or k141_78_10

26. Orotidine-5'-phosphate decarboxylase, EC 4.1.1.23
   H+ + Orotidine 5'-phosphate => CO2 + UMP  (cytosol)
   Genes: k141_54_71

27. Phosphoribosylaminoimidazolesuccinocarboxamide synthase, EC 6.3.2.6
   5-amino-1-(5-phospho-D-ribosyl)imidazole-4-carboxylate + L-Aspartate + ATP => (S)-2-[5-Amino-1-(5-phospho-D-ribosyl)imidazole-4-carboxamido]succinate + ADP + H+ + Phosphate  (cytosol)
   Genes: k141_21_68

28. YUMP synthetase
   Alpha-D-Ribose 5-phosphate + Uracil <=> H2O + Pseudouridine 5 phosphate  (cytosol)
   Genes: k141_66_74 or (k141_82_356 and k141_91_1)

Genes: k141_23_2, k141_60_16, k141_82_470, k141_9_72, k141_11_79, k141_53_53, k141_53_22, k141_9_114, k141_10_4, k141_53_187, k141_86_87, k141_88_8, k141_88_7, k141_28_37, k141_82_221, k141_34_26, k141_66_19, k141_82_12, k141_33_12, k141_39_101, k141_9_112, k141_21_26, k141_78_10, k141_23_16, k141_54_71, k141_82_377, k141_21_68, k141_85_13, k141_66_74, k141_82_356, k141_91_1

Subsystem: Purine and Pyrimidine Biosynthesis